A KEGG organism pathway
Organism: Streptomyces sp. S1D4-11 (Prokaryotes > Bacteria > Actinomycetota > Streptomyces) (part 4 of 8)
Genes are placed on KEGG's reference pathway by orthology. The organism may not use every step.

Reaction sequence 52:
Step 5: Orotate + 5-Phospho-alpha-D-ribose 1-diphosphate <=> Orotidine 5'-phosphate. Orotidine 5'-phosphate + Diphosphate <=> Orotate + 5-Phospho-alpha-D-ribose 1-diphosphate (R01870, EC 2.4.2.10). Catalysed by orotate phosphoribosyltransferase: pyrE (HEP87_29110).
Step 6: Orotidine 5'-phosphate <=> UMP. Orotidine 5'-phosphate <=> UMP + CO2 (R00965, EC 4.1.1.23). Catalysed by orotidine-5'-phosphate decarboxylase: pyrF (HEP87_12465).

Reaction sequence 53 (genes listed for only part of it):
Step 1: L-Glutamyl-tRNA(Glu) <=> (S)-4-Amino-5-oxopentanoate. Reaction R04109. No gene is listed for this step.
Step 2: (S)-4-Amino-5-oxopentanoate <=> 5-Aminolevulinate. 5-Aminolevulinate <=> (S)-4-Amino-5-oxopentanoate (R02272, EC 5.4.3.8). Catalysed by glutamate-1-semialdehyde 2,1-aminomutase: hemL (HEP87_30750), HEP87_38545.
Step 3: 5-Aminolevulinate <=> Porphobilinogen. Reaction R00036. No gene is listed for this step.
Step 4: Porphobilinogen <=> Hydroxymethylbilane. 4 Porphobilinogen + H2O <=> Hydroxymethylbilane + 4 Ammonia (R00084, EC 2.5.1.61). Catalysed by hydroxymethylbilane synthase: hemC (HEP87_21005), hemC (HEP87_30480).
Step 5: Hydroxymethylbilane <=> Uroporphyrinogen III. Reaction R03165. No gene is listed for this step.
Step 6: Uroporphyrinogen III <=> Coproporphyrinogen III. Uroporphyrinogen III <=> Coproporphyrinogen III + 4 CO2 (R03197, EC 4.1.1.37). Catalysed by uroporphyrinogen decarboxylase: hemE (HEP87_38975).
Step 7: Coproporphyrinogen III <=> Coproporphyrin III. Coproporphyrinogen III + 3 Oxygen <=> Coproporphyrin III + 3 Hydrogen peroxide (R04178, EC 1.3.3.15). Catalysed by protoporphyrinogen/coproporphyrinogen III oxidase: hemG (HEP87_39005).
Step 8: Coproporphyrin III <=> Fe-coproporphyrin III. Reaction R11329. No gene is listed for this step.
Step 9: Fe-coproporphyrin III <=> Heme. Fe-coproporphyrin III + 2 Hydrogen peroxide <=> Heme + 2 CO2 + 4 H2O (R11522, EC 1.3.98.5). Catalysed by hydrogen peroxide-dependent heme synthase: hemQ (HEP87_39010).

Reaction sequence 54 (genes listed for only part of it):
Step 1: L-Tryptophan <=> L-Formylkynurenine. L-Tryptophan + Oxygen <=> L-Formylkynurenine (R00678, EC 1.13.11.11). Catalysed by tryptophan 2,3-dioxygenase: HEP87_29130, HEP87_62030.
Step 2: L-Formylkynurenine <=> L-Kynurenine. Reaction R01959. No gene is listed for this step.
Step 3: L-Kynurenine <=> 3-Hydroxy-L-kynurenine. L-Kynurenine + Oxygen + NADPH + H+ <=> 3-Hydroxy-L-kynurenine + NADP+ + H2O (R01960, EC 1.14.13.9). Catalysed by kynurenine 3-monooxygenase: HEP87_45475.
Step 4: 3-Hydroxy-L-kynurenine <=> 3-Hydroxyanthranilate. Reaction R02668. No gene is listed for this step.
Step 5: 3-Hydroxyanthranilate <=> 2-Amino-3-carboxymuconate semialdehyde. Reaction R02665. No gene is listed for this step.
Step 6: 2-Amino-3-carboxymuconate semialdehyde <=> Quinolinate. Quinolinate + H2O <=> 2-Amino-3-carboxymuconate semialdehyde (R04293). Non-enzymatic.
Step 7: Quinolinate <=> Nicotinate D-ribonucleotide. Reaction R03348 (nadC), as in step 3 of reaction sequence 18.
Step 8: Nicotinate D-ribonucleotide <=> Deamino-NAD+. Reaction R03005 (nadD), as in step 4 of reaction sequence 18.
Step 9: Deamino-NAD+ <=> NAD+. Reaction R00257 (HEP87_17390), as in step 5 of reaction sequence 18.

Reaction sequence 55 (genes listed for only part of it):
Step 1: Chorismate <=> 3-[(1-Carboxyvinyl)oxy]benzoate. Chorismate <=> 3-[(1-Carboxyvinyl)oxy]benzoate + H2O (R10666, EC 4.2.1.151). Catalysed by chorismate dehydratase: HEP87_30920.
Step 2: 3-[(1-Carboxyvinyl)oxy]benzoate <=> 6-Amino-6-deoxyfutalosine. S-Adenosyl-L-methionine + 3-[(1-Carboxyvinyl)oxy]benzoate + H2O <=> 6-Amino-6-deoxyfutalosine + L-Methionine + HCO3- (R10667, EC 2.5.1.120). Catalysed by aminodeoxyfutalosine synthase: mqnE (HEP87_30870).
Step 3: 6-Amino-6-deoxyfutalosine <=> Futalosine. Reaction R10695. No gene is listed for this step.
Step 4: Futalosine <=> Dehypoxanthine futalosine. Futalosine + H2O <=> Dehypoxanthine futalosine + Hypoxanthine (R08587, EC 3.2.2.26). Catalysed by futalosine hydrolase: HEP87_25035.
Step 5: Dehypoxanthine futalosine <=> Cyclic dehypoxanthine futalosine. Dehypoxanthine futalosine + S-Adenosyl-L-methionine <=> Cyclic dehypoxanthine futalosine + 5'-Deoxyadenosine + L-Methionine (R08588, EC 1.21.98.1). Catalysed by cyclic dehypoxanthinyl futalosine synthase: mqnC (HEP87_30935).
Step 6: Cyclic dehypoxanthine futalosine <=> 1,4-Dihydroxy-6-naphthoate. Cyclic dehypoxanthine futalosine <=> 1,4-Dihydroxy-6-naphthoate + Glycerone (R08589, EC 4.1.99.29). Catalysed by 5,8-dihydroxy-2-naphthoate synthase: HEP87_25040.

Reaction sequence 56 (genes listed for only part of it):
Step 1: Uracil <=> 5,6-Dihydrouracil. Reaction R00978 or R00977. No gene is listed for this step.
Step 2: 5,6-Dihydrouracil <=> 3-Ureidopropionate. 5,6-Dihydrouracil + H2O <=> 3-Ureidopropionate (R02269, EC 3.5.2.2). Catalysed by dihydropyrimidinase: hydA (HEP87_41975).
Step 3: 3-Ureidopropionate <=> beta-Alanine. 3-Ureidopropionate + H2O <=> beta-Alanine + CO2 + Ammonia (R00905, EC 3.5.1.6). Catalysed by beta-ureidopropionase: HEP87_41955, HEP87_41970; beta-ureidopropionase / N-carbamoyl-L-amino-acid hydrolase: HEP87_22890.
Step 4: New starting compound: Thymine <=> (R)-5,6-Dihydrothymine. Reaction R01415 or R11026. No gene is listed for this step.
Step 5: (R)-5,6-Dihydrothymine <=> (R)-3-Ureidoisobutyrate. (R)-5,6-Dihydrothymine + H2O <=> (R)-3-Ureidoisobutyrate (R03055, EC 3.5.2.2). Catalysed by dihydropyrimidinase: hydA.
Step 6: (R)-3-Ureidoisobutyrate <=> (R)-3-Amino-2-methylpropanoate. (R)-3-Ureidoisobutyrate + H2O <=> (R)-3-Amino-2-methylpropanoate + CO2 + Ammonia (R04666, EC 3.5.1.6). Catalysed by beta-ureidopropionase: HEP87_41955, HEP87_41970; beta-ureidopropionase / N-carbamoyl-L-amino-acid hydrolase: HEP87_22890.

Reaction sequence 57 (genes listed for only part of it):
Step 1: IMP <=> Xanthosine 5'-phosphate. IMP + NAD+ + H2O <=> Xanthosine 5'-phosphate + NADH + H+ (R01130, EC 1.1.1.205). Catalysed by IMP dehydrogenase: guaB (HEP87_32095), HEP87_32100.
Step 2: Xanthosine 5'-phosphate <=> GMP. ATP + Xanthosine 5'-phosphate + Ammonia <=> AMP + Diphosphate + GMP (R01230, EC 6.3.5.2). Catalysed by GMP synthase (glutamine-hydrolysing): guaA (HEP87_32185). Alternatively: ATP + Xanthosine 5'-phosphate + L-Glutamine + H2O <=> AMP + Diphosphate + GMP + L-Glutamate (R01231, EC 6.3.5.2). Catalysed by GMP synthase (glutamine-hydrolysing): guaA.
Step 3: GMP <=> GDP. ATP + GMP <=> ADP + GDP (R00332, EC 2.7.4.8). Catalysed by guanylate kinase: HEP87_11285, gmk (HEP87_12455).
Step 4: GDP <=> GTP. Reaction R00330. No gene is listed for this step.

Reaction sequence 58 (genes listed for only part of it):
Step 1: ADP <=> dADP. dADP + Thioredoxin disulfide + H2O <=> Thioredoxin + ADP (R02017, EC 1.17.4.1). Catalysed by ribonucleoside-diphosphate reductase alpha chain: HEP87_34695, HEP87_38090; ribonucleoside-diphosphate reductase beta chain: HEP87_34690.
Step 2: dADP <=> dATP. Reaction R01137. No gene is listed for this step.
Step 3: New starting compound: GDP <=> dGDP. dGDP + Thioredoxin disulfide + H2O <=> GDP + Thioredoxin (R02019, EC 1.17.4.1). Catalysed by ribonucleoside-diphosphate reductase alpha chain: HEP87_34695, HEP87_38090; ribonucleoside-diphosphate reductase beta chain: HEP87_34690.
Step 4: dGDP <=> dGTP. Reaction R01857. No gene is listed for this step.
Step 5: New starting compound: CDP <=> dCDP. dCDP + Thioredoxin disulfide + H2O <=> Thioredoxin + CDP (R02024, EC 1.17.4.1). Catalysed by ribonucleoside-diphosphate reductase alpha chain: HEP87_34695, HEP87_38090; ribonucleoside-diphosphate reductase beta chain: HEP87_34690.
Step 6: dCDP <=> dCTP. Reaction R02326. No gene is listed for this step.
Step 7: New starting compound: UDP <=> dUDP. dUDP + Thioredoxin disulfide + H2O <=> Thioredoxin + UDP (R02018, EC 1.17.4.1). Catalysed by ribonucleoside-diphosphate reductase alpha chain: HEP87_34695, HEP87_38090; ribonucleoside-diphosphate reductase beta chain: HEP87_34690.
Step 8: dUDP <=> dUTP. Reaction R02331. No gene is listed for this step.

Reaction sequence 59 (genes listed for only part of it):
Step 1: D-Glucose 1-phosphate <=> ADP-glucose. ATP + D-Glucose 1-phosphate <=> Diphosphate + ADP-glucose (R00948, EC 2.7.7.27). Catalysed by glucose-1-phosphate adenylyltransferase: glgC (HEP87_45700).
Step 2: ADP-glucose <=> Amylose. ADP-glucose + Amylose <=> ADP + Amylose (R02421, EC 2.4.1.21). Catalysed by starch synthase: HEP87_37910.
Step 3: Amylose <=> Starch. Reaction R02110. No gene is listed for this step.
Step 4: Starch <=> Maltodextrin. Starch + n H2O <=> (n+1) Maltodextrin (R11261, EC 3.2.1.68). Catalysed by isoamylase: glgX (HEP87_39410).
Step 5: Maltodextrin <=> 1-alpha-D-[(1->4)-alpha-D-Glucosyl](n-1)-alpha-D-glucopyranoside. Reaction R01824. No gene is listed for this step.
Step 6: 1-alpha-D-[(1->4)-alpha-D-Glucosyl](n-1)-alpha-D-glucopyranoside <=> alpha,alpha-Trehalose. 1-alpha-D-[(1->4)-alpha-D-Glucosyl](n-1)-alpha-D-glucopyranoside + H2O <=> alpha,alpha-Trehalose + Maltodextrin (R11256, EC 3.2.1.141). Catalysed by maltooligosyltrehalose trehalohydrolase: treZ (HEP87_39375).

Reaction sequence 60 (genes listed for only part of it):
Step 1: Acetyl-CoA <=> Malonyl-CoA. ATP + Acetyl-CoA + HCO3- <=> ADP + Orthophosphate + Malonyl-CoA (R00742, EC 6.4.1.2). Catalysed by acetyl-CoA/propionyl-CoA/long-chain acyl-CoA carboxylase, biotin carboxylase, biotin carboxyl carrier protein: HEP87_27700, HEP87_33080.
Step 2: Malonyl-CoA <=> Malonyl-[acyl-carrier protein]. Malonyl-CoA + Acyl-carrier protein <=> CoA + Malonyl-[acyl-carrier protein] (R01626, EC 2.3.1.39). Catalysed by [acyl-carrier-protein] S-malonyltransferase: HEP87_18620.
Step 3: From the substrate of step 1: Acetyl-CoA <=> Acetyl-[acyl-carrier protein]. Reaction R01624. No gene is listed for this step.
Step 4: Acetyl-[acyl-carrier protein] + Malonyl-[acyl-carrier protein] <=> Acetoacetyl-[acp]. Reaction R04355 (fabF, HEP87_35135, HEP87_53030, HEP87_64030), as in step 1 of reaction sequence 1.
Alternative to steps 3-4: Acetyl-CoA + Malonyl-[acyl-carrier protein] <=> Acetoacetyl-[acp]. Acetyl-CoA + Malonyl-[acyl-carrier protein] <=> Acetoacetyl-[acp] + CoA + CO2 (R10707, EC 2.3.1.180). Catalysed by 3-oxoacyl-[acyl-carrier-protein] synthase III: HEP87_02235, HEP87_18625, HEP87_43645, HEP87_53050, HEP87_53900.

Reaction sequence 61 (genes listed for only part of it):
Step 1: D-Gluconic acid <=> 2-Dehydro-3-deoxy-D-gluconate. Reaction R01538. No gene is listed for this step.
Step 2: 2-Dehydro-3-deoxy-D-gluconate <=> 2-Dehydro-3-deoxy-6-phospho-D-gluconate. ATP + 2-Dehydro-3-deoxy-D-gluconate <=> ADP + 2-Dehydro-3-deoxy-6-phospho-D-gluconate (R01541, EC 2.7.1.45). Catalysed by 2-dehydro-3-deoxygluconokinase: HEP87_33540.
Step 3: 2-Dehydro-3-deoxy-6-phospho-D-gluconate <=> D-Glyceraldehyde 3-phosphate + Pyruvate (R05605, EC 4.1.2.14). Catalysed by 2-dehydro-3-deoxyphosphogluconate aldolase / (4S)-4-hydroxy-2-oxoglutarate aldolase: HEP87_02620, eda (HEP87_17915).
Step 4: D-Glyceraldehyde 3-phosphate <=> 3-Phospho-D-glyceroyl phosphate. Reaction R01061 (HEP87_03760, gap), as in step 6 of reaction sequence 6.
Step 5: 3-Phospho-D-glyceroyl phosphate <=> 3-Phospho-D-glycerate. Reaction R01512 (pgk), as in step 7 of reaction sequence 6.

Reaction sequence 62 (genes listed for only part of it):
Step 1: GTP <=> (8S)-3',8-Cyclo-7,8-dihydroguanosine 5'-triphosphate. GTP + S-Adenosyl-L-methionine + Reduced acceptor <=> (8S)-3',8-Cyclo-7,8-dihydroguanosine 5'-triphosphate + 5'-Deoxyadenosine + L-Methionine + Acceptor (R09394, EC 4.1.99.22). Catalysed by GTP 3',8-cyclase: moaA (HEP87_14690).
Step 2: (8S)-3',8-Cyclo-7,8-dihydroguanosine 5'-triphosphate <=> Precursor Z. (8S)-3',8-Cyclo-7,8-dihydroguanosine 5'-triphosphate + H2O <=> Precursor Z + Diphosphate (R11372, EC 4.6.1.17). Catalysed by cyclic pyranopterin monophosphate synthase: moaC (HEP87_23610).
Step 3: Precursor Z <=> Molybdopterin. Precursor Z + 2 Thiocarboxy-[sulfur-carrier protein] <=> Molybdopterin + 2 Sulfur-carrier protein (R09395, EC 2.8.1.12). Catalysed by molybdopterin synthase catalytic subunit: HEP87_34540.
Step 4: Molybdopterin <=> Adenylated molybdopterin. Reaction R09726. No gene is listed for this step.
Step 5: Adenylated molybdopterin <=> Molybdoenzyme molybdenum cofactor. Adenylated molybdopterin + Molybdate <=> Molybdoenzyme molybdenum cofactor + AMP + H2O (R09735, EC 2.10.1.1). Catalysed by molybdopterin molybdotransferase: HEP87_57880.

Reaction sequence 63 (genes listed for only part of it):
Step 1: UDP <=> dUDP. Reaction R02018 (HEP87_34695, HEP87_38090, HEP87_34690), as in step 7 of reaction sequence 58.
Step 2: dUDP <=> dUTP. Reaction R02331. No gene is listed for this step.
Step 3: dUTP <=> dUMP. dUTP + H2O <=> dUMP + Diphosphate (R02100, EC 3.6.1.23). Catalysed by dUTP diphosphatase: dut (HEP87_38400).
Step 4: dUMP <=> dTMP. 5,10-Methylenetetrahydrofolate + dUMP + NADPH + H+ <=> Tetrahydrofolate + dTMP + NADP+ (R06613, EC 2.1.1.148). Catalysed by thymidylate synthase (FAD): thyX (HEP87_37545).
Step 5: dTMP <=> dTDP. ATP + dTMP <=> ADP + dTDP (R02094, EC 2.7.4.9). Catalysed by dTMP kinase: tmk (HEP87_29745).
Step 6: dTDP <=> dTTP. Reaction R02093. No gene is listed for this step.

Reaction sequence 64 (genes listed for only part of it):
Step 1: Betaine <=> N,N-Dimethylglycine. Reaction R13016. No gene is listed for this step.
Step 2: N,N-Dimethylglycine <=> Sarcosine. Reaction R01564 or R01565 or R13028. No gene is listed for this step.
Step 3: Sarcosine <=> Glycine. Sarcosine + H2O + Oxygen <=> Glycine + Formaldehyde + Hydrogen peroxide (R00610, EC 1.5.3.1). Catalysed by sarcosine oxidase, subunit alpha: HEP87_58625. Alternatively: Sarcosine + Tetrahydrofolate + Oxygen <=> Glycine + 5,10-Methylenetetrahydrofolate + Hydrogen peroxide (R12967, EC 1.5.3.24). Catalysed by sarcosine oxidase, subunit alpha: HEP87_58625.
Step 4: Glycine <=> L-Serine. 5,10-Methylenetetrahydrofolate + Glycine + H2O <=> Tetrahydrofolate + L-Serine (R00945, EC 2.1.2.1). Catalysed by glycine hydroxymethyltransferase: glyA (HEP87_05715), HEP87_32525, glyA (HEP87_35385), glyA (HEP87_35980).
Step 5: L-Serine <=> Pyruvate. L-Serine <=> Pyruvate + Ammonia (R00220, EC 4.3.1.19). Catalysed by threonine dehydratase: ilvA (HEP87_33330).

Reaction sequence 65 (genes listed for only part of it):
Step 1: L-Glutamate + L-Cysteine <=> gamma-L-Glutamyl-L-cysteine. ATP + L-Glutamate + L-Cysteine <=> ADP + Orthophosphate + gamma-L-Glutamyl-L-cysteine (R00894, EC 6.3.2.2). Catalysed by glutamate---cysteine ligase: egtA (HEP87_55265).
Step 2: New starting compound: L-Histidine <=> Hercynine. L-Histidine + 3 S-Adenosyl-L-methionine + H+ <=> Hercynine + 3 S-Adenosyl-L-homocysteine (R01169, EC 2.1.1.44). Catalysed by L-histidine Nalpha-methyltransferase: egtD (HEP87_55280).
Step 3: gamma-L-Glutamyl-L-cysteine + Hercynine <=> gamma-L-Glutamyl-S-(hercyn-2-yl)-L-cysteine S-oxide. Hercynine + gamma-L-Glutamyl-L-cysteine + Oxygen <=> gamma-L-Glutamyl-S-(hercyn-2-yl)-L-cysteine S-oxide + H2O (R11013, EC 1.14.99.50). Catalysed by gamma-glutamyl hercynylcysteine S-oxide synthase: egtB (HEP87_46155).
Step 4: gamma-L-Glutamyl-S-(hercyn-2-yl)-L-cysteine S-oxide <=> S-(Hercyn-2-yl)-L-cysteine S-oxide. gamma-L-Glutamyl-S-(hercyn-2-yl)-L-cysteine S-oxide + H2O <=> S-(Hercyn-2-yl)-L-cysteine S-oxide + L-Glutamate (R11021, EC 3.5.1.118). Catalysed by gamma-glutamyl hercynylcysteine S-oxide hydrolase: egtC (HEP87_46150).
Step 5: S-(Hercyn-2-yl)-L-cysteine S-oxide <=> Ergothioneine. Reaction R11023. No gene is listed for this step.

Reaction sequence 66:
Step 1: Chorismate <=> Prephenate (R01715, EC 5.4.99.5). Catalysed by chorismate mutase: HEP87_16025; chorismate mutase: HEP87_32180; chorismate mutase: aroH (HEP87_14360).
Step 2: Prephenate <=> Phenylpyruvate. Prephenate <=> Phenylpyruvate + H2O + CO2 (R01373, EC 4.2.1.51). Catalysed by prephenate dehydratase: pheA (HEP87_27130).
Step 3: Phenylpyruvate <=> L-Phenylalanine. L-Phenylalanine + 2-Oxoglutarate <=> Phenylpyruvate + L-Glutamate (R00694, EC 2.6.1.1, 2.6.1.9). Catalysed by aspartate aminotransferase: HEP87_31415, HEP87_48160; histidinol-phosphate aminotransferase: HEP87_16305, hisC, HEP87_45580.

Reaction sequence 67:
Step 1: Chorismate <=> Prephenate. Reaction R01715 (HEP87_16025, HEP87_32180, aroH), as in step 1 of reaction sequence 66.
Step 2: Prephenate <=> 3-(4-Hydroxyphenyl)pyruvate. Prephenate + NAD+ <=> 3-(4-Hydroxyphenyl)pyruvate + CO2 + NADH + H+ (R01728, EC 1.3.1.12). Catalysed by prephenate dehydrogenase: HEP87_14355.
Step 3: 3-(4-Hydroxyphenyl)pyruvate <=> L-Tyrosine. L-Tyrosine + 2-Oxoglutarate <=> 3-(4-Hydroxyphenyl)pyruvate + L-Glutamate (R00734, EC 2.6.1.1, 2.6.1.9). Catalysed by aspartate aminotransferase: HEP87_31415, HEP87_48160; histidinol-phosphate aminotransferase: HEP87_16305, hisC, HEP87_45580.

Reaction sequence 68:
Step 1: Dimethylallyl diphosphate + Isopentenyl diphosphate <=> Geranyl diphosphate. Dimethylallyl diphosphate + Isopentenyl diphosphate <=> Diphosphate + Geranyl diphosphate (R01658, EC 2.5.1.1). Catalysed by geranylgeranyl diphosphate synthase, type I: HEP87_34815, HEP87_42225, HEP87_44905.
Step 2: Geranyl diphosphate + Isopentenyl diphosphate <=> trans,trans-Farnesyl diphosphate. Geranyl diphosphate + Isopentenyl diphosphate <=> Diphosphate + trans,trans-Farnesyl diphosphate (R02003, EC 2.5.1.10). Catalysed by geranylgeranyl diphosphate synthase, type I: HEP87_34815, HEP87_42225, HEP87_44905.
Step 3: trans,trans-Farnesyl diphosphate + Isopentenyl diphosphate <=> Geranylgeranyl diphosphate. trans,trans-Farnesyl diphosphate + Isopentenyl diphosphate <=> Diphosphate + Geranylgeranyl diphosphate (R02061, EC 2.5.1.29). Catalysed by geranylgeranyl diphosphate synthase, type I: HEP87_34815, HEP87_42225, HEP87_44905.

Reaction sequence 69 (genes listed for only part of it):
Step 1: IMP <=> N6-(1,2-Dicarboxyethyl)-AMP. GTP + IMP + L-Aspartate <=> GDP + Orthophosphate + N6-(1,2-Dicarboxyethyl)-AMP (R01135, EC 6.3.4.4). Catalysed by adenylosuccinate synthase: HEP87_29220.
Step 2: N6-(1,2-Dicarboxyethyl)-AMP <=> AMP. N6-(1,2-Dicarboxyethyl)-AMP <=> Fumarate + AMP (R01083, EC 4.3.2.2). Catalysed by adenylosuccinate lyase: purB.
Step 3: AMP <=> ADP. ATP + AMP <=> 2 ADP (R00127, EC 2.7.4.3). Catalysed by adenylate kinase: HEP87_31760.
Step 4: ADP <=> ATP. Reaction R00331. No gene is listed for this step.

Reaction sequence 70 (genes listed for only part of it):
Step 1: UMP <=> UDP. ATP + UMP <=> ADP + UDP (R00158, EC 2.7.4.22). Catalysed by uridylate kinase: pyrH (HEP87_36915).
Step 2: UDP <=> UTP. Reaction R00156. No gene is listed for this step.
Step 3: UTP <=> CTP. ATP + UTP + Ammonia <=> ADP + Orthophosphate + CTP (R00571, EC 6.3.4.2). Catalysed by CTP synthase: HEP87_14445. Alternatively: ATP + UTP + L-Glutamine + H2O <=> ADP + Orthophosphate + CTP + L-Glutamate (R00573, EC 6.3.4.2). Catalysed by CTP synthase: HEP87_14445.
Step 4: CTP <=> CDP. Reaction R00570. No gene is listed for this step.

Reaction sequence 71 (genes listed for only part of it):
Step 1: Tetrahydrofolate <=> 5,10-Methylenetetrahydrofolate. Reaction R00945 (glyA, HEP87_32525), as in step 4 of reaction sequence 64.
Step 2: 5,10-Methylenetetrahydrofolate <=> 5,10-Methenyltetrahydrofolate. 5,10-Methylenetetrahydrofolate + NADP+ <=> 5,10-Methenyltetrahydrofolate + NADPH (R01220, EC 1.5.1.5). Catalysed by methylenetetrahydrofolate dehydrogenase (NADP+) / methenyltetrahydrofolate cyclohydrolase: HEP87_32370.
Step 3: 5,10-Methenyltetrahydrofolate <=> 10-Formyltetrahydrofolate. 5,10-Methenyltetrahydrofolate + H2O <=> 10-Formyltetrahydrofolate + H+ (R01655, EC 3.5.4.9). Catalysed by methylenetetrahydrofolate dehydrogenase (NADP+) / methenyltetrahydrofolate cyclohydrolase: HEP87_32370.
Step 4: 10-Formyltetrahydrofolate <=> Tetrahydrofolate. Reaction R00943. No gene is listed for this step.

Reaction sequence 72 (genes listed for only part of it):
Step 1: L-Histidine <=> Urocanate. L-Histidine <=> Urocanate + Ammonia (R01168, EC 4.3.1.3). Catalysed by histidine ammonia-lyase: hutH (HEP87_33140), hutH (HEP87_43930).
Step 2: Urocanate <=> 4-Imidazolone-5-propanoate. 4-Imidazolone-5-propanoate <=> Urocanate + H2O (R02914, EC 4.2.1.49). Catalysed by urocanate hydratase: hutU (HEP87_22895).
Step 3: 4-Imidazolone-5-propanoate <=> N-Formimino-L-glutamate. 4-Imidazolone-5-propanoate + H2O <=> N-Formimino-L-glutamate (R02288, EC 3.5.2.7). Catalysed by imidazolonepropionase: hutI (HEP87_22880).
Step 4: N-Formimino-L-glutamate <=> N-Formyl-L-glutamate. Reaction R02286. No gene is listed for this step.
Step 5: N-Formyl-L-glutamate <=> L-Glutamate. Reaction R00525. No gene is listed for this step.

Reaction sequence 73 (genes listed for only part of it):
Step 1: Pyruvate <=> (R)-2-Methylmalate. Reaction R07399. No gene is listed for this step.
Step 2: (R)-2-Methylmalate <=> 2-Methylmaleate. (R)-2-Methylmalate <=> 2-Methylmaleate + H2O (R03896, EC 4.2.1.35). Catalysed by 3-isopropylmalate/(R)-2-methylmalate dehydratase large subunit: leuC; 3-isopropylmalate/(R)-2-methylmalate dehydratase small subunit: leuD.
Step 3: 2-Methylmaleate <=> D-erythro-3-Methylmalate. 2-Methylmaleate + H2O <=> D-erythro-3-Methylmalate (R03898, EC 4.2.1.35). Catalysed by 3-isopropylmalate/(R)-2-methylmalate dehydratase large subunit: leuC; 3-isopropylmalate/(R)-2-methylmalate dehydratase small subunit: leuD.
Step 4: D-erythro-3-Methylmalate <=> 2-Oxobutanoate. 2-Oxobutanoate + CO2 + NADH + H+ <=> D-erythro-3-Methylmalate + NAD+ (R00994, EC 1.1.1.85). Catalysed by 3-isopropylmalate dehydrogenase: HEP87_36305, HEP87_45465.

Reaction sequence 74 (genes listed for only part of it):
Step 1: Glycine + Lipoylprotein <=> [Protein]-S8-aminomethyldihydrolipoyllysine + CO2 (R03425, EC 1.4.4.2). Catalysed by glycine cleavage system P protein (glycine dehydrogenase): gcvP (HEP87_11865).
Step 2: [Protein]-S8-aminomethyldihydrolipoyllysine + Tetrahydrofolate <=> Dihydrolipoylprotein + 5,10-Methylenetetrahydrofolate + Ammonia. Reaction R04125. No gene is listed for this step.
Step 3: Dihydrolipoylprotein <=> Lipoylprotein. Dihydrolipoylprotein + NAD+ <=> Lipoylprotein + NADH + H+ (R03815, EC 1.8.1.4). Catalysed by dihydrolipoyl dehydrogenase: lpdA.
Step 4: From the substrate of step 2: Glycine + Tetrahydrofolate <=> Ammonia + 5,10-Methylenetetrahydrofolate. Glycine + Tetrahydrofolate + NAD+ <=> 5,10-Methylenetetrahydrofolate + Ammonia + CO2 + NADH + H+ (R01221, EC 1.4.1.27). Catalysed by glycine cleavage system P protein (glycine dehydrogenase): gcvP; dihydrolipoyl dehydrogenase: lpdA; glycine cleavage system H protein: HEP87_05720, gcvH (HEP87_35985), gcvH (HEP87_48300).

Reaction sequence 75 (genes listed for only part of it):
Step 1: Glycine + NAD+ <=> ADP-5-ethyl-4-methylthiazole-2-carboxylate. Reaction R12026. No gene is listed for this step.
Step 2: ADP-5-ethyl-4-methylthiazole-2-carboxylate <=> 2-(2-Carboxy-4-methylthiazol-5-yl)ethyl phosphate. Reaction R10711. No gene is listed for this step.
Step 3: New starting compound: Aminoimidazole ribotide <=> 4-Amino-2-methyl-5-(phosphooxymethyl)pyrimidine. Aminoimidazole ribotide + S-Adenosyl-L-methionine <=> 4-Amino-2-methyl-5-(phosphooxymethyl)pyrimidine + 5'-Deoxyadenosine + L-Methionine + Formate + CO (R03472, EC 4.1.99.17). Catalysed by phosphomethylpyrimidine synthase: thiC (HEP87_27245).
Step 4: 4-Amino-2-methyl-5-(phosphooxymethyl)pyrimidine <=> 4-Amino-5-hydroxymethyl-2-methylpyrimidine diphosphate. Reaction R04509. No gene is listed for this step.
Step 5: 4-Amino-5-hydroxymethyl-2-methylpyrimidine diphosphate + 2-(2-Carboxy-4-methylthiazol-5-yl)ethyl phosphate <=> Thiamin monophosphate. 4-Amino-5-hydroxymethyl-2-methylpyrimidine diphosphate + 2-(2-Carboxy-4-methylthiazol-5-yl)ethyl phosphate <=> Thiamin monophosphate + Diphosphate + CO2 (R10712, EC 2.5.1.3). Catalysed by thiamine-phosphate pyrophosphorylase: thiE (HEP87_16590).
Step 6: Thiamin monophosphate <=> Thiamin diphosphate. ATP + Thiamin monophosphate <=> ADP + Thiamin diphosphate (R00617, EC 2.7.4.16). Catalysed by thiamine-monophosphate kinase: HEP87_36615.

Reaction sequence 76 (genes listed for only part of it):
Step 1: Sedoheptulose 7-phosphate <=> D-glycero-alpha-D-manno-Heptose 7-phosphate (R09769, EC 5.3.1.28). Catalysed by D-sedoheptulose 7-phosphate isomerase: HEP87_37905.
Step 2: D-glycero-alpha-D-manno-Heptose 7-phosphate <=> D-glycero-alpha-D-manno-Heptose 1,7-bisphosphate. D-glycero-alpha-D-manno-Heptose 7-phosphate + ATP <=> D-glycero-alpha-D-manno-Heptose 1,7-bisphosphate + ADP (R09770, EC 2.7.1.168). Catalysed by D-glycero-alpha-D-manno-heptose-7-phosphate kinase: HEP87_37895.
Step 3: D-glycero-alpha-D-manno-Heptose 1,7-bisphosphate <=> D-glycero-alpha-D-manno-Heptose 1-phosphate. D-glycero-alpha-D-manno-Heptose 1,7-bisphosphate + H2O <=> D-glycero-alpha-D-manno-Heptose 1-phosphate + Orthophosphate (R09771, EC 3.1.3.83). Catalysed by D-glycero-D-manno-heptose 1,7-bisphosphate phosphatase: HEP87_37885.
Step 4: D-glycero-alpha-D-manno-Heptose 1-phosphate <=> GDP-D-glycero-alpha-D-manno-heptose. Reaction R09772. No gene is listed for this step.

Reaction sequence 77 (genes listed for only part of it):
Step 1: L-Glutamate <=> L-Glutamyl 5-phosphate. ATP + L-Glutamate <=> ADP + L-Glutamyl 5-phosphate (R00239, EC 2.7.2.11). Catalysed by glutamate 5-kinase: proB (HEP87_19965).
Step 2: L-Glutamyl 5-phosphate <=> L-Glutamate 5-semialdehyde. L-Glutamate 5-semialdehyde + Orthophosphate + NADP+ <=> L-Glutamyl 5-phosphate + NADPH + H+ (R03313, EC 1.2.1.41). Catalysed by glutamate-5-semialdehyde dehydrogenase: HEP87_19955.
Step 3: L-Glutamate 5-semialdehyde <=> (S)-1-Pyrroline-5-carboxylate. L-Glutamate 5-semialdehyde <=> (S)-1-Pyrroline-5-carboxylate + H2O (R03314). Non-enzymatic.
Step 4: (S)-1-Pyrroline-5-carboxylate <=> L-Proline. Reaction R01251. No gene is listed for this step.

Reaction sequence 78 (genes listed for only part of it):
Step 1: Toluene <=> Benzyl alcohol. Reaction R02550. No gene is listed for this step.
Step 2: Benzyl alcohol <=> Benzaldehyde. Benzyl alcohol + NAD+ <=> Benzaldehyde + NADH + H+ (R01763, EC 1.1.1.90). Catalysed by aryl-alcohol dehydrogenase: HEP87_47300.
Step 3: Benzaldehyde <=> Benzoate. Benzaldehyde + NAD+ + H2O <=> Benzoate + NADH + H+ (R01419, EC 1.2.1.28). Catalysed by benzaldehyde dehydrogenase (NAD): HEP87_46210.

Reaction sequence 79:
Step 1: Starch <=> D-Glucose 1-phosphate. Starch + Orthophosphate <=> Amylose + D-Glucose 1-phosphate (R02111, EC 2.4.1.1). Catalysed by glycogen phosphorylase: HEP87_35815.
Step 2: D-Glucose 1-phosphate <=> D-Glucose 6-phosphate (R08639, EC 5.4.2.2). Catalysed by phosphoglucomutase: pgm.

Reaction sequence 80 (genes listed for only part of it):
Step 1: Octanoyl-[acp] <=> [Lipoyl-carrier protein E2]-N6-octanoyl-L-lysine. Reaction R12427. No gene is listed for this step.
Step 2: [Lipoyl-carrier protein E2]-N6-octanoyl-L-lysine <=> Enzyme N6-(dihydrolipoyl)lysine. [Lipoyl-carrier protein E2]-N6-octanoyl-L-lysine + [Fe-S] cluster scaffold protein carrying a [4Fe-4S]2+ cluster + 2 S-Adenosyl-L-methionine + 2 Reduced [2Fe-2S] ferredoxin + 8 H+ <=> Enzyme N6-(dihydrolipoyl)lysine + [Fe-S] cluster scaffold protein + 2 Hydrogen sulfide + 4 Fe2+ + 2 L-Methionine + 2 5'-Deoxyadenosine + 2 Oxidized [2Fe-2S] ferredoxin (R12423, EC 2.8.1.8). Catalysed by lipoyl synthase: lipA (HEP87_17030).
Step 3: From the substrate of step 1: Octanoyl-[acp] <=> [Glycine cleavage system H]-N6-octanoyl-L-lysine. Reaction R12428. No gene is listed for this step.
Step 4: [Glycine cleavage system H]-N6-octanoyl-L-lysine <=> Dihydrolipoylprotein. [Glycine cleavage system H]-N6-octanoyl-L-lysine + [Fe-S] cluster scaffold protein carrying a [4Fe-4S]2+ cluster + 2 S-Adenosyl-L-methionine + 2 Reduced [2Fe-2S] ferredoxin + 8 H+ <=> Dihydrolipoylprotein + [Fe-S] cluster scaffold protein + 2 Hydrogen sulfide + 4 Fe2+ + 2 L-Methionine + 2 5'-Deoxyadenosine + 2 Oxidized [2Fe-2S] ferredoxin (R12424, EC 2.8.1.8). Catalysed by lipoyl synthase: lipA.

Further reactions:
(25R)-3alpha,7alpha,12alpha-Trihydroxy-5beta-cholestan-26-oyl-CoA <=> (25S)-3alpha,7alpha,12alpha-Trihydroxy-5beta-cholestan-26-oyl-CoA (R08734, EC 5.1.99.4). Catalysed by alpha-methylacyl-CoA racemase: HEP87_44725.
(25R)-3alpha,7alpha-Dihydroxy-5beta-cholestanoyl-CoA <=> (25S)-3alpha,7alpha-Dihydroxy-5beta-cholestanoyl-CoA (R08739, EC 5.1.99.4). Catalysed by alpha-methylacyl-CoA racemase: HEP87_44725.
3-Oxopropanoate <=> 3-Hydroxypropanoate. 3-Hydroxypropanoate + NADP+ <=> 3-Oxopropanoate + NADPH + H+ (R09289, EC 1.1.1.-). Catalysed by 3-hydroxypropanoate dehydrogenase: HEP87_33865, HEP87_52760.
3-Hydroxypropionyl-CoA <=> Propenoyl-CoA. 3-Hydroxypropionyl-CoA <=> Propenoyl-CoA + H2O (R03045, EC 4.2.1.116, 4.2.1.17). Catalysed by enoyl-CoA hydratase: HEP87_35890; 3-hydroxyacyl-CoA dehydrogenase / enoyl-CoA hydratase / 3-hydroxybutyryl-CoA epimerase: HEP87_44745; 3-hydroxypropionyl-coenzyme A dehydratase: HEP87_55520.
2-Methylfumaryl-CoA <=> 3-Methylfumaryl-CoA (R09283, EC 5.4.1.3). Catalysed by 2-methylfumaryl-CoA isomerase: HEP87_55245.
3-Methylfumaryl-CoA <=> (3S)-Citramalyl-CoA. 3-Methylfumaryl-CoA + H2O <=> (3S)-Citramalyl-CoA (R09282, EC 4.2.1.153). Catalysed by 3-methylfumaryl-CoA hydratase: HEP87_43680.
Long-chain trans-2-enoyl-[acyl-carrier protein] => Long-chain acyl-[acyl-carrier protein]. Long-chain acyl-[acyl-carrier protein] + NAD+ <=> Long-chain trans-2-enoyl-[acyl-carrier protein] + NADH + H+ (R13261, EC 1.3.1.118). Catalysed by meromycolic acid enoyl-[acyl-carrier protein] reductase: fabI (HEP87_14650).
Very-long-chain trans-2-enoyl-[acyl-carrier protein] => Very-long-chain acyl-[acyl-carrier protein]. Very-long-chain acyl-[acyl-carrier protein] + NAD+ <=> Very-long-chain trans-2-enoyl-[acyl-carrier protein] + NADH + H+ (R13265, EC 1.3.1.118). Catalysed by meromycolic acid enoyl-[acyl-carrier protein] reductase: fabI.
Ultra-long-chain mono-unsaturated trans-2-enoyl-[acyl-carrier protein] <=> Ultra-long-chain mono-unsaturated acyl-[acyl-carrier protein]. Ultra-long-chain mono-unsaturated acyl-[acyl-carrier protein] + NAD+ <=> Ultra-long-chain mono-unsaturated trans-2-enoyl-[acyl-carrier protein] + NADH + H+ (R13269, EC 1.3.1.118). Catalysed by meromycolic acid enoyl-[acyl-carrier protein] reductase: fabI.
Ultra-long-chain di-unsaturated trans-2-enoyl-[acyl-carrier protein] <=> Ultra-long-chain di-unsaturated acyl-[acyl-carrier protein]. Ultra-long-chain di-unsaturated acyl-[acyl-carrier protein] + NAD+ <=> Ultra-long-chain di-unsaturated trans-2-enoyl-[acyl-carrier protein] + NADH + H+ (R13273, EC 1.3.1.118). Catalysed by meromycolic acid enoyl-[acyl-carrier protein] reductase: fabI.
2-Hydroxymuconate <=> gamma-Oxalocrotonate (R03966, EC 5.3.2.6). Catalysed by 4-oxalocrotonate tautomerase: HEP87_08280, HEP87_40510.
2-Hydroxy-2,4-pentadienoate <=> 4-Hydroxy-2-oxopentanoate. 2-Hydroxy-2,4-pentadienoate + H2O <=> 4-Hydroxy-2-oxopentanoate (R02601, EC 4.2.1.80). Catalysed by 2-keto-4-pentenoate hydratase: HEP87_52280.
4-Hydroxy-2-oxopentanoate <=> Pyruvate + Acetaldehyde. Acetaldehyde + Pyruvate <=> 4-Hydroxy-2-oxopentanoate (R00750, EC 4.1.3.39). Catalysed by 4-hydroxy 2-oxovalerate aldolase: dmpG (HEP87_09915).
2-Hydroxy-5-methyl-cis,cis-muconate <=> 2-Oxo-5-methyl-cis-muconate (R05389, EC 5.3.2.6). Catalysed by 4-oxalocrotonate tautomerase: HEP87_08280, HEP87_40510.
3-Oxo-OPC8-CoA <=> OPC6-CoA. OPC6-CoA + Acetyl-CoA <=> CoA + 3-Oxo-OPC8-CoA (R07891, EC 2.3.1.16). Catalysed by acetyl-CoA acyltransferase: HEP87_05075, HEP87_11650, HEP87_16085, HEP87_18020, HEP87_18185, HEP87_38950.
3-Oxo-OPC6-CoA <=> OPC4-CoA. OPC4-CoA + Acetyl-CoA <=> CoA + 3-Oxo-OPC6-CoA (R07895, EC 2.3.1.16). Catalysed by acetyl-CoA acyltransferase: HEP87_05075, HEP87_11650, HEP87_16085, HEP87_18020, HEP87_18185, HEP87_38950.
3-Oxo-OPC4-CoA <=> (+)-7-Isojasmonic acid CoA. (+)-7-Isojasmonic acid CoA + Acetyl-CoA <=> CoA + 3-Oxo-OPC4-CoA (R07899, EC 2.3.1.16). Catalysed by acetyl-CoA acyltransferase: HEP87_05075, HEP87_11650, HEP87_16085, HEP87_18020, HEP87_18185, HEP87_38950.
(2S)-Ethylmalonyl-CoA <=> (2R)-Ethylmalonyl-CoA (R09979, EC 5.1.99.1). Catalysed by methylmalonyl-CoA/ethylmalonyl-CoA epimerase: HEP87_00840, mce.
(2R)-Ethylmalonyl-CoA <=> (2S)-Methylsuccinyl-CoA (R09292, EC 5.4.99.63). Catalysed by ethylmalonyl-CoA mutase: HEP87_42415.
2-Oxoglutarate <=> L-Glutamate. L-Glutamate + NADP+ + H2O <=> 2-Oxoglutarate + Ammonia + NADPH + H+ (R00248, EC 1.4.1.13, 1.4.1.3). Catalysed by glutamate dehydrogenase (NAD(P)+): HEP87_44990; glutamate synthase (NADPH) small chain: HEP87_15740, HEP87_16155.
D-Erythrose 4-phosphate + Glycerone phosphate <=> Sedoheptulose 1,7-bisphosphate. Sedoheptulose 1,7-bisphosphate <=> Glycerone phosphate + D-Erythrose 4-phosphate (R01829, EC 4.1.2.13). Catalysed by fructose-bisphosphate aldolase, class II: HEP87_08930, fbaA.
5'-Methylthioadenosine <=> S-Methyl-5-thio-D-ribose 1-phosphate. 5'-Methylthioadenosine + Orthophosphate <=> Adenine + S-Methyl-5-thio-D-ribose 1-phosphate (R01402, EC 2.4.2.28). Catalysed by 5'-methylthioadenosine phosphorylase: HEP87_23650; purine-nucleoside/S-methyl-5'-thioadenosine phosphorylase / adenosine deaminase: pgeF.
S-Methyl-5-thio-D-ribose 1-phosphate <=> S-Methyl-5-thio-D-ribulose 1-phosphate (R04420, EC 5.3.1.23). Catalysed by methylthioribose-1-phosphate isomerase: mtnA (HEP87_22535).
Geranylgeranyl diphosphate <=> Prephytoene diphosphate. 2 Geranylgeranyl diphosphate <=> Diphosphate + Prephytoene diphosphate (R02065, EC 2.5.1.32). Catalysed by 15-cis-phytoene synthase: hpnD (HEP87_44895).

Name of this pathway: Metabolic pathways - Streptomyces sp. S1D4-11
KEGG pathway stsd01100
